phosphopantothenate biosynthesis I in an organism or community that the file does not name
Subsystem of GCA_013393365.1 (dienerlab/2026_strain_course), a genome-scale metabolic model of an organism or community that the file does not name. It holds 3 reactions and 1 gene.

reaction | equation | compartment | EC | gene rule | PMID
ATP:pantothenate 4'-phosphotransferase | ATP + Pantetheine => H+ + ADP + Phosphopantetheine | cytosol | 2.7.1.33 | AP022321_1_1294 | -
ATP:pantothenate 4'-phosphotransferase | ATP + N-Pantothenoylcysteine => H+ + ADP + (R)-4'-Phosphopantothenoyl-L-cysteine | cytosol | 2.7.1.33 | AP022321_1_1294 | -
ATP:pantothenate 4'-phosphotransferase | ATP + PAN => H+ + ADP + 4-phosphopantothenate | cytosol | 2.7.1.33 | AP022321_1_1294 | -